Vitamin B6 metabolism in Klebsiella aerogenes KCTC 2190
Subsystem of KBase model GCF_000215745.1, a genome-scale metabolic model of Klebsiella aerogenes KCTC 2190. It holds 12 reactions and 11 genes.
The model file names no subsystems; reactions are grouped by the subsystem or pathway that their identifiers have in BiGG, VMH, KEGG or MetaCyc, so a group may be only a fragment of its pathway.

1. pyridoxine 5'-phosphate synthase, EC 2.6.99.2
   1-deoxy-D-xylulose5-phosphate + 3-Amino-2-oxopropyl phosphate -> 2 H2O + Phosphate + H+ + Pyridoxine phosphate  (cytosol)
   Genes: EAE_00915

2. ATP:pyridoxine 5'-phosphotransferase, EC 2.7.1.-, 2.7.1.35
   ATP + Pyridoxol <-> ADP + H+ + Pyridoxine phosphate  (cytosol)
   Genes: EAE_00385 and EAE_17900

3. Pyridoxine 5-phosphate:oxygen oxidoreductase (deaminating), EC 1.4.3.5
   O2 + Pyridoxine phosphate -> Pyridoxal phosphate + H2O2  (cytosol)
   Genes: EAE_17890

4. ATP:pyridoxal 5'-phosphotransferase, EC 2.7.1.35
   ATP + Pyridoxal <-> ADP + Pyridoxal phosphate + H+  (cytosol)
   Genes: EAE_00385 and EAE_17900

5. D-erythrose 4-phosphate:NAD+ oxidoreductase, EC 1.2.1.72
   H2O + NAD + D-Erythrose4-phosphate -> NADH + 2 H+ + 4-Phosphoerythronate  (cytosol)
   Genes: (EAE_21720 and EAE_20370) or EAE_02970

6. 4-phospho-D-erythronate:NAD+ 2-oxidoreductase, EC 1.1.1.290
   NAD + 4-Phosphoerythronate <-> NADH + H+ + 2-Oxo-3-hydroxy-4-phosphobutanoate  (cytosol)
   Genes: EAE_24600

7. O-Phospho-4-hydroxy-L-threonine:2-oxoglutarate aminotransferase, EC 2.6.1.52
   2-Oxoglutarate + 4-(Phosphonooxy)-threonine <-> L-Glutamate + 2-Oxo-3-hydroxy-4-phosphobutanoate  (cytosol)
   Genes: EAE_15140

8. NAD-dependent threonine 4-phosphate dehydrogenase, EC 1.1.1.262
   NAD + 4-(Phosphonooxy)-threonine <-> NADH + H+ + 2-Amino-3-oxo-4-phosphonooxybutyrate  (cytosol)
   Genes: EAE_11030

9. O-Phospho-4-hydroxy-L-threonine phospho-lyase (adding water), EC 4.2.3.1
   H2O + 4-(Phosphonooxy)-threonine -> Phosphate + 4-Hydroxy-L-threonine  (cytosol)
   Genes: EAE_10695

10. ATP:pyridoxal 5'-phosphotransferase, EC 2.7.1.35
   ATP + PM <-> ADP + H+ + Pyridoxamine phosphate  (cytosol)
   Genes: EAE_00385 and EAE_17900

11. Pyridoxamine-5'-phosphate:oxygen oxidoreductase (deaminating), EC 1.4.3.5
   H2O + O2 + Pyridoxamine phosphate -> NH3 + Pyridoxal phosphate + H2O2  (cytosol)
   Genes: EAE_17890

12. Pyridoxal 5-phosphate synthase
   L-Glutamine + Glyceraldehyde3-phosphate + D-Ribulose5-phosphate -> 3 H2O + Phosphate + Pyridoxal phosphate + L-Glutamate + H+  (cytosol)